One subsystem of AGORA2 Escherichia coli H397, a genome-scale metabolic model of Escherichia coli H397, version 2.01: 13 reactions and 14 genes.

1. adenylsuccinate lyase, EC 4.3.2.2
   N6-(1,2-Dicarboxyethyl)-AMP <-> AMP + Fumarate  (cytosol)
   Genes: (WP_000423737.1 or ESPG_RS13475) or (WP_000423737.1 or ESPG_RS13475)
   Rhea 16856; KEGG R01083; MetaNetX MNXR95493

2. adenylosuccinate lyase, EC 4.3.2.2
   (S)-2-[5-Amino-1-(5-phospho-D-ribosyl)imidazole-4-carboxamido]succinate <-> 5-Amino-1-(5-Phospho-D-ribosyl)imidazole-4-carboxamide + Fumarate  (cytosol)
   Genes: (ESPG_RS13475 or WP_000423737.1) or (WP_000423737.1 or ESPG_RS13475)
   MetaNetX MNXR95494

3. Phosphoribosylaminoimidazolecarboxamide Formyltransferase, EC 2.1.2.3
   10-Formyltetrahydrofolate + 5-Amino-1-(5-Phospho-D-ribosyl)imidazole-4-carboxamide <-> 5-Formamido-1-(5-phospho-D-ribosyl)imidazole-4-carboxamide + 5,6,7,8-Tetrahydrofolate  (cytosol)
   Genes: 656398.3.5070_12.peg
   Rhea 22195; KEGG R04560; MetaNetX MNXR95639

4. IMP Cyclohydrolase, EC 2.1.2.3, 3.5.4.10
   Water + IMP <-> 5-Formamido-1-(5-phospho-D-ribosyl)imidazole-4-carboxamide  (cytosol)
   Genes: 656398.3.5070_12.peg
   Rhea 18448; KEGG R01127; MetaNetX MNXR100783

5. Glutamine Phosphoribosyldiphosphate Amidotransferase, EC 2.4.2.14
   L-glutamine + Water + 5-Phospho-alpha-D-ribose 1-diphosphate -> L-glutamate + Diphosphate + 5-Phospho-beta-D-ribosylamine  (cytosol)
   Genes: 656398.3.302.peg
   Rhea 14908; KEGG R01072; MetaNetX MNXR100287

6. phosphoribosylglycinamide synthetase, EC 6.3.4.13
   ATP + Glycine + 5-Phospho-beta-D-ribosylamine -> ADP + N1-(5-Phospho-D-ribosyl)glycinamide + proton + hydrogenphosphate  (cytosol)
   Genes: 656398.3.5071.peg
   MetaNetX MNXR69784

7. phosphoribosylglycinamide formyltransferase, irreversible, EC 2.1.2.2
   10-Formyltetrahydrofolate + N1-(5-Phospho-D-ribosyl)glycinamide -> N2-Formyl-N1-(5-phospho-D-ribosyl)glycinamide + proton + 5,6,7,8-Tetrahydrofolate  (cytosol)
   Genes: 656398.3.94_3.peg
   MetaNetX MNXR2551

8. Phosphoribosylformylglycinamidine Synthase, EC 6.3.5.3
   ATP + N2-Formyl-N1-(5-phospho-D-ribosyl)glycinamide + L-glutamine + Water -> ADP + 2-(Formamido)-N1-(5-phospho-D-ribosyl)acetamidine + L-glutamate + proton + hydrogenphosphate  (cytosol)
   Genes: 656398.3.36_5_6.peg or 656398.3.36_5_6.peg
   MetaNetX MNXR103165

9. phosphoribosylaminoimidazole synthase, EC 6.3.3.1
   ATP + 2-(Formamido)-N1-(5-phospho-D-ribosyl)acetamidine -> ADP + 5-amino-1-(5-phospho-D-ribosyl)imidazole + 2 proton + hydrogenphosphate  (cytosol)
   Genes: 656398.3.95_8.peg
   MetaNetX MNXR103157

10. Phosphoribosylaminoimidazole carboxylase, EC 4.1.1.21
   5-amino-1-(5-phospho-D-ribosyl)imidazole + ATP + Bicarbonate -> 5-amino-1-(5-phospho-D-ribosyl)imidazole-4-carboxylate + ADP + proton + hydrogenphosphate  (cytosol)
   Genes: 656398.3.1755_15.peg or 656398.3.1756_22.peg
   MetaNetX MNXR79878

11. phosphoribosylaminoimidazolesuccinocarboxamide synthase, EC 6.3.2.6
   5-amino-1-(5-phospho-D-ribosyl)imidazole-4-carboxylate + L-aspartate + ATP -> (S)-2-[5-Amino-1-(5-phospho-D-ribosyl)imidazole-4-carboxamido]succinate + ADP + proton + hydrogenphosphate  (cytosol)
   Genes: 656398.3.106_10.peg
   MetaNetX MNXR103158

12. GAR transformylase-T, EC 2.1.2.-
   ATP + Formate + N1-(5-Phospho-D-ribosyl)glycinamide -> ADP + N2-Formyl-N1-(5-phospho-D-ribosyl)glycinamide + proton + hydrogenphosphate  (cytosol)
   Genes: ESPG_RS20140 or WP_000173466.1
   MetaNetX MNXR2552

13. Insosine Kinase, EC 2.7.1.73
   ATP + Inosine -> ADP + proton + IMP  (cytosol)
   Genes: ESPG_RS16420
   Rhea 21143; KEGG R01131; MetaNetX MNXR100845

Genes: WP_000423737.1, ESPG_RS13475, 656398.3.5070_12.peg, 656398.3.1755_15.peg, 656398.3.1756_22.peg, 656398.3.94_3.peg, ESPG_RS20140, WP_000173466.1, 656398.3.302.peg, ESPG_RS16420, 656398.3.5071.peg, 656398.3.95_8.peg, 656398.3.106_10.peg, 656398.3.36_5_6.peg

Subsystem: Purine synthesis